One subsystem of Generated by homology with MetaCyc database (JunGeng/Microbiota-D3), a genome-scale metabolic model of Streptococcus gallolyticus subsp. gallolyticus DSM 16831: 5 reactions and 4 genes.

1. cob(I)alamin-dependent methionine synthase, EC 2.1.1.13
   5-METHYL-THF-GLU-N + L-homocysteine -> L-methionine + H4PteGlun  (system)
   Genes: WP_077496990.1

2. serine hydroxymethyltransferase;5,10-methylenetetrahydrofolate:glycine hydroxymethyltransferase, EC 2.1.2.1
   L-serine + H4PteGlun <-> glycine + (-)CH2H4folate + H2O  (system)
   Genes: WP_013643076.1

3. NADP-dependent methylene tetrahydrofolate dehydrogenase;NADP+-dependent methylenetetrahydrofolate dehydrogenase;NADP-dependent methylenetetrahydrofolate dehydrogenase;5,10-methylenetetrahydrofolate:NADP+ oxidoreductase, EC 1.5.1.5
   (-)CH2H4folate + NADP+ <-> 5-10-METHENYL-THF-GLU-N + NADPH  (system)
   Genes: WP_012961632.1

4. methenyl tetrahydrofolate cyclohydrolase;methenyltetrahydrofolate cyclohydrolase;5,10-methenyltetrahydrofolate 5-hydrolase (decyclizing);5,10-methenyl-tetrahydropteroyl-[gamma-Glu] 5-hydrolase (decyclizing), EC 3.5.4.9
   5-10-METHENYL-THF-GLU-N + H2O <-> FORMYL-THF-GLU-N + H+  (system)
   Genes: WP_012961632.1

5. formate--tetrahydrofolate ligase;formate:tetrahydrofolate ligase;formyltetrahydrofolate synthetase;formate:tetrahydropteroylpolyglutamate ligase;formate-tetrahydrofolate ligase, EC 6.3.4.3
   ATP + formate + H4PteGlun <-> ADP + FORMYL-THF-GLU-N + phosphate  (system)
   Genes: FOC63_RS09885 [WP_009854223.1]

Subsystem: folate transformations I